One subsystem of GCA_036503815.1 (dienerlab/2026_strain_course), a genome-scale metabolic model of an organism or community that the file does not name: 3 reactions and 7 genes.

1. Fe2+:NAD+ oxidoreductase, EC 1.16.1.7
   2 fe3 + NADH -> H+ + 2 Fe2+ + NAD  (cytosol)

2. Superoxide:superoxide oxidoreductase, EC 1.15.1.1
   2 H+ + 2 O2- -> H2O2 + O2  (cytosol)
   Genes: AP027764_1_2218 or AP027764_1_2228 or AP027764_1_4348

3. L-methionine:2-oxo-acid aminotransferase, EC 2.6.1.88
   L-Methionine + 2-Oxo acid <-> H+ + 4-methylthio 2-oxobutyrate + L-Amino acid  (cytosol)
   Genes: AP027764_1_1427 or AP027764_1_2898 or AP027764_1_3222 or AP027764_1_4208

Genes: AP027764_1_2218, AP027764_1_2228, AP027764_1_4348, AP027764_1_1427, AP027764_1_2898, AP027764_1_3222, AP027764_1_4208

Subsystem: ethylene biosynthesis III (microbes)